Metabolic pathways - Skermanella cutis (part 5 of 10)
KEGG pathway skt01100
Organism: Skermanella cutis (Prokaryotes > Bacteria > Alphaproteobacteria > Skermanella)
The steps and any description are KEGG's general ones. This genome's genes are matched to them by orthology.

Cobalamin biosynthesis, aerobic, uroporphyrinogen III => precorrin 2 => cobyrinate a,c-diamide (module M00925, partly present):
Step 8: Precorrin 6Y <=> Precorrin 8X. 2 S-Adenosyl-L-methionine + Precorrin 6Y <=> 2 S-Adenosyl-L-homocysteine + Precorrin 8X + CO2 (R05149, EC 2.1.1.132). Catalysed by precorrin-6B C5,15-methyltransferase / cobalt-precorrin-6B C5,C15-methyltransferase: cbiE.
Step 9: Precorrin 8X <=> Hydrogenobyrinate (R05177, EC 5.4.99.61). Catalysed by precorrin-8X/cobalt-precorrin-8 methylmutase: IGS68_15050.
Step 10: Hydrogenobyrinate <=> Hydrogenobyrinate a,c diamide. Hydrogenobyrinate + 2 L-Glutamine + 2 ATP + 2 H2O <=> Hydrogenobyrinate a,c diamide + 2 Orthophosphate + 2 L-Glutamate + 2 ADP (R05224, EC 6.3.5.9). Catalysed by cobyrinic acid a,c-diamide synthase: IGS68_15090.
Step 11: Hydrogenobyrinate a,c diamide <=> Cob(II)yrinate a,c diamide. Hydrogenobyrinate a,c diamide + Cobalt ion + ATP + H2O <=> Cob(II)yrinate a,c diamide + Orthophosphate + ADP + H+ (R05227, EC 6.6.1.2). Catalysed by cobaltochelatase CobN: cobN (IGS68_15110); cobaltochelatase CobS: cobS (IGS68_23250); cobaltochelatase CobT: cobT (IGS68_23255).

Riboflavin biosynthesis, plants and bacteria, GTP => riboflavin/FMN/FAD (module M00125, partly present):
Step 1: GTP <=> 2,5-Diamino-6-(5-phospho-D-ribosylamino)pyrimidin-4(3H)-one. GTP + 4 H2O <=> Formate + 2,5-Diamino-6-(5-phospho-D-ribosylamino)pyrimidin-4(3H)-one + 2 Orthophosphate (R00425, EC 3.5.4.25). Catalysed by GTP cyclohydrolase II: ribA (IGS68_26200); 3,4-dihydroxy 2-butanone 4-phosphate synthase / GTP cyclohydrolase II: ribB (IGS68_23735).
Step 2: 2,5-Diamino-6-(5-phospho-D-ribosylamino)pyrimidin-4(3H)-one <=> 5-Amino-6-(5'-phosphoribosylamino)uracil. 2,5-Diamino-6-(5-phospho-D-ribosylamino)pyrimidin-4(3H)-one + H2O <=> 5-Amino-6-(5'-phosphoribosylamino)uracil + Ammonia (R03459, EC 3.5.4.26). Catalysed by diaminohydroxyphosphoribosylaminopyrimidine deaminase / 5-amino-6-(5-phosphoribosylamino)uracil reductase: ribD (IGS68_23750), IGS68_26190.
Step 3: 5-Amino-6-(5'-phosphoribosylamino)uracil <=> 5-Amino-6-(5'-phospho-D-ribitylamino)uracil. 5-Amino-6-(5'-phospho-D-ribitylamino)uracil + NADP+ <=> 5-Amino-6-(5'-phosphoribosylamino)uracil + NADPH + H+ (R03458, EC 1.1.1.193). Catalysed by diaminohydroxyphosphoribosylaminopyrimidine deaminase / 5-amino-6-(5-phosphoribosylamino)uracil reductase: ribD, IGS68_26190.
Step 4: 5-Amino-6-(5'-phospho-D-ribitylamino)uracil <=> 5-Amino-6-(1-D-ribitylamino)uracil. Reaction R07280. No gene is listed for this step.
Step 5: New starting compound: D-Ribulose 5-phosphate <=> L-3,4-Dihydroxybutan-2-one 4-phosphate. D-Ribulose 5-phosphate <=> L-3,4-Dihydroxybutan-2-one 4-phosphate + Formate (R07281, EC 4.1.99.12). Catalysed by 3,4-dihydroxy 2-butanone 4-phosphate synthase / GTP cyclohydrolase II: ribB.
Step 6: 5-Amino-6-(1-D-ribitylamino)uracil + L-3,4-Dihydroxybutan-2-one 4-phosphate <=> 6,7-Dimethyl-8-(D-ribityl)lumazine. 5-Amino-6-(1-D-ribitylamino)uracil + L-3,4-Dihydroxybutan-2-one 4-phosphate <=> 6,7-Dimethyl-8-(D-ribityl)lumazine + 2 H2O + Orthophosphate (R04457, EC 2.5.1.78). Catalysed by 6,7-dimethyl-8-ribityllumazine synthase: IGS68_23730.
Step 7: 6,7-Dimethyl-8-(D-ribityl)lumazine <=> Riboflavin. 2 6,7-Dimethyl-8-(D-ribityl)lumazine <=> Riboflavin + 5-Amino-6-(1-D-ribitylamino)uracil (R00066, EC 2.5.1.9). Catalysed by riboflavin synthase: IGS68_23740.
Step 8: Riboflavin <=> FMN. ATP + Riboflavin <=> ADP + FMN (R00549, EC 2.7.1.26). Catalysed by riboflavin kinase / FMN adenylyltransferase: IGS68_06810.
Step 9: FMN <=> FAD. ATP + FMN <=> Diphosphate + FAD (R00161, EC 2.7.7.2). Catalysed by riboflavin kinase / FMN adenylyltransferase: IGS68_06810.

Deoxyribonucleotide biosynthesis, ADP/GDP/CDP/UDP => dATP/dGTP/dCTP/dUTP (module M00053, partly present):
Step 1: ADP <=> dADP. dADP + Thioredoxin disulfide + H2O <=> Thioredoxin + ADP (R02017, EC 1.17.4.1). Catalysed by ribonucleoside-diphosphate reductase alpha chain: IGS68_10540, IGS68_19425.
Step 2: dADP <=> dATP. ATP + dADP <=> ADP + dATP (R01137, EC 2.7.4.6). Catalysed by nucleoside-diphosphate kinase: ndk.
Step 3: New starting compound: GDP <=> dGDP. dGDP + Thioredoxin disulfide + H2O <=> GDP + Thioredoxin (R02019, EC 1.17.4.1). Catalysed by ribonucleoside-diphosphate reductase alpha chain: IGS68_10540, IGS68_19425.
Step 4: dGDP <=> dGTP. ATP + dGDP <=> ADP + dGTP (R01857, EC 2.7.4.6). Catalysed by nucleoside-diphosphate kinase: ndk.
Step 5: New starting compound: CDP <=> dCDP. dCDP + Thioredoxin disulfide + H2O <=> Thioredoxin + CDP (R02024, EC 1.17.4.1). Catalysed by ribonucleoside-diphosphate reductase alpha chain: IGS68_10540, IGS68_19425.
Step 6: dCDP <=> dCTP. ATP + dCDP <=> ADP + dCTP (R02326, EC 2.7.4.6). Catalysed by nucleoside-diphosphate kinase: ndk.
Step 7: New starting compound: UDP <=> dUDP. dUDP + Thioredoxin disulfide + H2O <=> Thioredoxin + UDP (R02018, EC 1.17.4.1). Catalysed by ribonucleoside-diphosphate reductase alpha chain: IGS68_10540, IGS68_19425.
Step 8: dUDP <=> dUTP. ATP + dUDP <=> ADP + dUTP (R02331, EC 2.7.4.6). Catalysed by nucleoside-diphosphate kinase: ndk.

C5 isoprenoid biosynthesis, non-mevalonate pathway (module M00096, partly present):
Step 1: D-Glyceraldehyde 3-phosphate + Pyruvate <=> 1-Deoxy-D-xylulose 5-phosphate. Pyruvate + D-Glyceraldehyde 3-phosphate <=> 1-Deoxy-D-xylulose 5-phosphate + CO2 (R05636, EC 2.2.1.7). Catalysed by 1-deoxy-D-xylulose-5-phosphate synthase: dxs (IGS68_09660).
Step 2: 1-Deoxy-D-xylulose 5-phosphate <=> 2-C-Methyl-D-erythritol 4-phosphate. 2-C-Methyl-D-erythritol 4-phosphate + NADP+ <=> 1-Deoxy-D-xylulose 5-phosphate + NADPH + H+ (R05688, EC 1.1.1.267). Catalysed by 1-deoxy-D-xylulose-5-phosphate reductoisomerase: IGS68_13255.
Step 3: 2-C-Methyl-D-erythritol 4-phosphate <=> 4-(Cytidine 5'-diphospho)-2-C-methyl-D-erythritol. 2-C-Methyl-D-erythritol 4-phosphate + CTP <=> 4-(Cytidine 5'-diphospho)-2-C-methyl-D-erythritol + Diphosphate (R05633, EC 2.7.7.60). Catalysed by 2-C-methyl-D-erythritol 4-phosphate cytidylyltransferase / 2-C-methyl-D-erythritol 2,4-cyclodiphosphate synthase: IGS68_12525.
Step 4: 4-(Cytidine 5'-diphospho)-2-C-methyl-D-erythritol <=> 2-Phospho-4-(cytidine 5'-diphospho)-2-C-methyl-D-erythritol. 4-(Cytidine 5'-diphospho)-2-C-methyl-D-erythritol + ATP <=> 2-Phospho-4-(cytidine 5'-diphospho)-2-C-methyl-D-erythritol + ADP (R05634, EC 2.7.1.148). Catalysed by 4-diphosphocytidyl-2-C-methyl-D-erythritol kinase: IGS68_04005.
Step 5: 2-Phospho-4-(cytidine 5'-diphospho)-2-C-methyl-D-erythritol <=> 2-C-Methyl-D-erythritol 2,4-cyclodiphosphate. 2-Phospho-4-(cytidine 5'-diphospho)-2-C-methyl-D-erythritol <=> 2-C-Methyl-D-erythritol 2,4-cyclodiphosphate + CMP (R05637, EC 4.6.1.12). Catalysed by 2-C-methyl-D-erythritol 4-phosphate cytidylyltransferase / 2-C-methyl-D-erythritol 2,4-cyclodiphosphate synthase: IGS68_12525.
Step 6: 2-C-Methyl-D-erythritol 2,4-cyclodiphosphate <=> 1-Hydroxy-2-methyl-2-butenyl 4-diphosphate. 2-C-Methyl-D-erythritol 2,4-cyclodiphosphate + 2 Reduced ferredoxin <=> 1-Hydroxy-2-methyl-2-butenyl 4-diphosphate + H2O + 2 Oxidized ferredoxin (R08689, EC 1.17.7.1). Catalysed by (E)-4-hydroxy-3-methylbut-2-enyl-diphosphate synthase: ispG (IGS68_05715). Alternatively: 1-Hydroxy-2-methyl-2-butenyl 4-diphosphate + H2O + Oxidized flavodoxin <=> 2-C-Methyl-D-erythritol 2,4-cyclodiphosphate + Reduced flavodoxin (R10859, EC 1.17.7.3). Catalysed by (E)-4-hydroxy-3-methylbut-2-enyl-diphosphate synthase: ispG.
Step 7: 1-Hydroxy-2-methyl-2-butenyl 4-diphosphate <=> Isopentenyl diphosphate. 1-Hydroxy-2-methyl-2-butenyl 4-diphosphate + 2 Reduced ferredoxin + 2 H+ <=> Isopentenyl diphosphate + 2 Oxidized ferredoxin + H2O (R05884, EC 1.17.7.4). Catalysed by 4-hydroxy-3-methylbut-2-en-1-yl diphosphate reductase: ispH (IGS68_20565), ispH (IGS68_24635).
Step 8: Isopentenyl diphosphate <=> Dimethylallyl diphosphate. Reaction R01123. No gene is listed for this step.

Pimeloyl-ACP biosynthesis, BioC-BioH pathway, malonyl-ACP => pimeloyl-ACP (module M00572, partly present):
Step 1: Malonyl-[acyl-carrier protein] <=> Malonyl-[acp] methyl ester. Reaction R09543. No gene is listed for this step.
Step 2: Malonyl-[acp] methyl ester <=> 3-Ketoglutaryl-[acp] methyl ester. Malonyl-[acp] methyl ester + Malonyl-[acyl-carrier protein] <=> 3-Ketoglutaryl-[acp] methyl ester + CO2 + Acyl-carrier protein (R10115, EC 2.3.1.179, 2.3.1.41). Catalysed by 3-oxoacyl-[acyl-carrier-protein] synthase I: IGS68_29690; 3-oxoacyl-[acyl-carrier-protein] synthase II: fabF, IGS68_33050, IGS68_33080.
Step 3: 3-Ketoglutaryl-[acp] methyl ester <=> 3-Hydroxyglutaryl-[acp] methyl ester. 3-Ketoglutaryl-[acp] methyl ester + NADPH + H+ <=> 3-Hydroxyglutaryl-[acp] methyl ester + NADP+ (R10116, EC 1.1.1.100). Catalysed by 3-oxoacyl-[acyl-carrier protein] reductase: IGS68_16970, fabG, IGS68_24325, IGS68_25210, IGS68_28460, IGS68_29475, IGS68_30555, IGS68_30565, IGS68_31785, IGS68_33065.
Step 4: 3-Hydroxyglutaryl-[acp] methyl ester <=> Enoylglutaryl-[acp] methyl ester. 3-Hydroxyglutaryl-[acp] methyl ester <=> Enoylglutaryl-[acp] methyl ester + H2O (R10117, EC 4.2.1.59). Catalysed by 3-hydroxyacyl-[acyl-carrier-protein] dehydratase: fabZ, IGS68_29660, IGS68_33070.
Step 5: Enoylglutaryl-[acp] methyl ester <=> Glutaryl-[acp] methyl ester. Enoylglutaryl-[acp] methyl ester + NADPH + H+ <=> Glutaryl-[acp] methyl ester + NADP+ (R10118, EC 1.3.1.10). Catalysed by enoyl-[acyl-carrier protein] reductase I: fabI, IGS68_33060.
Step 6: Glutaryl-[acp] methyl ester <=> 3-Ketopimeloyl-[acp] methyl ester. Glutaryl-[acp] methyl ester + Malonyl-[acyl-carrier protein] <=> 3-Ketopimeloyl-[acp] methyl ester + CO2 + Acyl-carrier protein (R10119, EC 2.3.1.179, 2.3.1.41). Catalysed by 3-oxoacyl-[acyl-carrier-protein] synthase I: IGS68_29690; 3-oxoacyl-[acyl-carrier-protein] synthase II: fabF, IGS68_33050, IGS68_33080.
Step 7: 3-Ketopimeloyl-[acp] methyl ester <=> 3-Hydroxypimeloyl-[acp] methyl ester. 3-Ketopimeloyl-[acp] methyl ester + NADPH + H+ <=> 3-Hydroxypimeloyl-[acp] methyl ester + NADP+ (R10120, EC 1.1.1.100). Catalysed by 3-oxoacyl-[acyl-carrier protein] reductase: IGS68_16970, fabG, IGS68_24325, IGS68_25210, IGS68_28460, IGS68_29475, IGS68_30555, IGS68_30565, IGS68_31785, IGS68_33065.
Step 8: 3-Hydroxypimeloyl-[acp] methyl ester <=> Enoylpimeloyl-[acp] methyl ester. 3-Hydroxypimeloyl-[acp] methyl ester <=> Enoylpimeloyl-[acp] methyl ester + H2O (R10121, EC 4.2.1.59). Catalysed by 3-hydroxyacyl-[acyl-carrier-protein] dehydratase: fabZ, IGS68_29660, IGS68_33070.
Step 9: Enoylpimeloyl-[acp] methyl ester <=> Pimeloyl-[acyl-carrier protein] methyl ester. Enoylpimeloyl-[acp] methyl ester + NADPH + H+ <=> Pimeloyl-[acyl-carrier protein] methyl ester + NADP+ (R10122, EC 1.3.1.10). Catalysed by enoyl-[acyl-carrier protein] reductase I: fabI, IGS68_33060.
Step 10: Pimeloyl-[acyl-carrier protein] methyl ester <=> Pimeloyl-[acyl-carrier protein]. Reaction R09725. No gene is listed for this step.

De novo pyrimidine biosynthesis, glutamine (+ PRPP) => UMP (module M00051, partly present):
Step 1: L-Glutamine <=> Carbamoyl phosphate. 2 ATP + L-Glutamine + HCO3- + H2O <=> 2 ADP + Orthophosphate + L-Glutamate + Carbamoyl phosphate (R00575, EC 6.3.5.5). Catalysed by carbamoyl-phosphate synthase large subunit: carB (IGS68_00245); carbamoyl-phosphate synthase small subunit: carA (IGS68_14315).
Step 2: Carbamoyl phosphate <=> N-Carbamoyl-L-aspartate. Carbamoyl phosphate + L-Aspartate <=> Orthophosphate + N-Carbamoyl-L-aspartate (R01397, EC 2.1.3.2). Catalysed by aspartate carbamoyltransferase catalytic subunit: IGS68_13890, pyrB (IGS68_24315).
Step 3: N-Carbamoyl-L-aspartate <=> (S)-Dihydroorotate. (S)-Dihydroorotate + H2O <=> N-Carbamoyl-L-aspartate (R01993, EC 3.5.2.3). Catalysed by dihydroorotase: pyrC (IGS68_06770), IGS68_13895, allB (IGS68_15835), IGS68_30650.
Step 4: (S)-Dihydroorotate <=> Orotate. (S)-Dihydroorotate + Fumarate <=> Orotate + Succinate (R01867, EC 1.3.98.1). Catalysed by dihydroorotate dehydrogenase (fumarate): IGS68_25625. Alternatively: (S)-Dihydroorotate + Quinone <=> Orotate + Hydroquinone (R01868, EC 1.3.5.2). Catalysed by dihydroorotate dehydrogenase: IGS68_21470.
Step 5: Orotate + 5-Phospho-alpha-D-ribose 1-diphosphate <=> Orotidine 5'-phosphate. Orotidine 5'-phosphate + Diphosphate <=> Orotate + 5-Phospho-alpha-D-ribose 1-diphosphate (R01870, EC 2.4.2.10). Catalysed by orotate phosphoribosyltransferase: IGS68_06775.
Step 6: Orotidine 5'-phosphate <=> UMP. Orotidine 5'-phosphate <=> UMP + CO2 (R00965, EC 4.1.1.23). Catalysed by orotidine-5'-phosphate decarboxylase: pyrF (IGS68_05905).

Ubiquinone biosynthesis, prokaryotes, chorismate (+ polyprenyl-PP) => ubiquinol (module M00117, partly present):
Step 1: Chorismate <=> 4-Hydroxybenzoate. Reaction R01302. No gene is listed for this step.
Step 2: 4-Hydroxybenzoate + all-trans-Polyprenyl diphosphate <=> 4-Hydroxy-3-polyprenylbenzoate. all-trans-Polyprenyl diphosphate + 4-Hydroxybenzoate <=> 4-Hydroxy-3-polyprenylbenzoate + Diphosphate (R05000, EC 2.5.1.39). Catalysed by 4-hydroxybenzoate polyprenyltransferase: IGS68_02640.
Step 3: 4-Hydroxy-3-polyprenylbenzoate <=> 2-Polyprenylphenol. 2-Polyprenylphenol + CO2 <=> 4-Hydroxy-3-polyprenylbenzoate (R04985, EC 4.1.1.98). Catalysed by 4-hydroxy-3-polyprenylbenzoate decarboxylase: IGS68_02655; flavin prenyltransferase: IGS68_07010.
Step 4: 2-Polyprenylphenol <=> 2-Polyprenyl-6-hydroxyphenol. Reaction R08768. No gene is listed for this step.
Step 5: 2-Polyprenyl-6-hydroxyphenol <=> 2-Polyprenyl-6-methoxyphenol. 2-Polyprenyl-6-hydroxyphenol + S-Adenosyl-L-methionine <=> 2-Polyprenyl-6-methoxyphenol + S-Adenosyl-L-homocysteine (R08769, EC 2.1.1.222). Catalysed by 2-polyprenyl-6-hydroxyphenyl methylase / 3-demethylubiquinone-9 3-methyltransferase: ubiG (IGS68_05690).
Step 6: 2-Polyprenyl-6-methoxyphenol <=> 2-Methoxy-6-all-trans-polyprenyl-1,4-benzoquinol. 2-Polyprenyl-6-methoxyphenol + Oxygen <=> 2-Methoxy-6-all-trans-polyprenyl-1,4-benzoquinol + H2O (R12658, EC 1.14.13.-). Catalysed by 2-octaprenyl-6-methoxyphenol hydroxylase: IGS68_00550.
Step 7: 2-Methoxy-6-all-trans-polyprenyl-1,4-benzoquinol <=> 5-Methoxy-2-methyl-3-(all-trans-polyprenyl)benzene-1,4-diol. S-Adenosyl-L-methionine + 2-Methoxy-6-all-trans-polyprenyl-1,4-benzoquinol <=> S-Adenosyl-L-homocysteine + 5-Methoxy-2-methyl-3-(all-trans-polyprenyl)benzene-1,4-diol (R09737, EC 2.1.1.201). Catalysed by demethylmenaquinone methyltransferase / 2-methoxy-6-polyprenyl-1,4-benzoquinol methylase: ubiE (IGS68_27750), IGS68_29725.
Step 8: 5-Methoxy-2-methyl-3-(all-trans-polyprenyl)benzene-1,4-diol <=> 3-Demethylubiquinol. 5-Methoxy-2-methyl-3-(all-trans-polyprenyl)benzene-1,4-diol + Reduced acceptor + Oxygen <=> 3-Demethylubiquinol + Acceptor + H2O (R12067, EC 1.14.99.60). Catalysed by 3-demethoxyubiquinol 3-hydroxylase: IGS68_09565.
Step 9: 3-Demethylubiquinol <=> Ubiquinol. S-Adenosyl-L-methionine + 3-Demethylubiquinol <=> S-Adenosyl-L-homocysteine + Ubiquinol (R12657, EC 2.1.1.64). Catalysed by 2-polyprenyl-6-hydroxyphenyl methylase / 3-demethylubiquinone-9 3-methyltransferase: ubiG.

Leucine degradation, leucine => acetoacetate + acetyl-CoA (module M00036, partly present):
Step 1: L-Leucine <=> 4-Methyl-2-oxopentanoate. L-Leucine + 2-Oxoglutarate <=> 4-Methyl-2-oxopentanoate + L-Glutamate (R01090, EC 2.6.1.42). Catalysed by branched-chain amino acid aminotransferase: IGS68_04375, IGS68_09745, IGS68_24745.
Step 2: 4-Methyl-2-oxopentanoate + Enzyme N6-(lipoyl)lysine => [Dihydrolipoyllysine-residue (2-methylpropanoyl)transferase] S-(3-methylbutanoyl)dihydrolipoyllysine. Reaction R07601 then R07602. No gene is listed for this step.
Step 3: [Dihydrolipoyllysine-residue (2-methylpropanoyl)transferase] S-(3-methylbutanoyl)dihydrolipoyllysine <=> 3-Methylbutanoyl-CoA + Enzyme N6-(dihydrolipoyl)lysine. Reaction R04097. No gene is listed for this step.
Step 4: Enzyme N6-(dihydrolipoyl)lysine <=> Enzyme N6-(lipoyl)lysine. Reaction R07618 (lpdA, IGS68_23495), as in step 6 of module M00009.
Step 5: From the product of step 3: 3-Methylbutanoyl-CoA <=> 3-Methylcrotonyl-CoA. 3-Methylbutanoyl-CoA + FAD <=> 3-Methylcrotonyl-CoA + FADH2 (R04095, EC 1.3.8.4, 1.3.8.7). Catalysed by acyl-CoA dehydrogenase: IGS68_09430, IGS68_12060, IGS68_13535; isovaleryl-CoA dehydrogenase: IGS68_10185.
Step 6: 3-Methylcrotonyl-CoA <=> 3-Methylglutaconyl-CoA. ATP + 3-Methylcrotonyl-CoA + HCO3- <=> ADP + Orthophosphate + 3-Methylglutaconyl-CoA (R04138, EC 6.4.1.4). Catalysed by 3-methylcrotonyl-CoA carboxylase alpha subunit: IGS68_10200; 3-methylcrotonyl-CoA carboxylase beta subunit: IGS68_10190.
Step 7: 3-Methylglutaconyl-CoA <=> (S)-3-Hydroxy-3-methylglutaryl-CoA. (S)-3-Hydroxy-3-methylglutaryl-CoA <=> 3-Methylglutaconyl-CoA + H2O (R02085, EC 4.2.1.18). Catalysed by methylglutaconyl-CoA hydratase: IGS68_10195.
Step 8: (S)-3-Hydroxy-3-methylglutaryl-CoA <=> Acetoacetate. (S)-3-Hydroxy-3-methylglutaryl-CoA <=> Acetyl-CoA + Acetoacetate (R01360, EC 4.1.3.4). Catalysed by hydroxymethylglutaryl-CoA lyase: IGS68_00460, IGS68_29585, IGS68_29615.

Pyrimidine deoxyribonucleotide biosynthesis, UDP => dTTP (module M00938, partly present):
Step 1: UDP <=> dUDP. Reaction R02018 (IGS68_10540, IGS68_19425), as in step 7 of module M00053.
Step 2: dUDP <=> dUTP. Reaction R02331 (ndk), as in step 8 of module M00053.
Step 3: dUTP <=> dUMP. dUTP + H2O <=> dUMP + Diphosphate (R02100, EC 3.6.1.23). Catalysed by dUTP diphosphatase: dut (IGS68_27730).
Step 4: dUMP <=> dTMP. 5,10-Methylenetetrahydrofolate + dUMP + NADPH + H+ <=> Tetrahydrofolate + dTMP + NADP+ (R06613, EC 2.1.1.148). Catalysed by thymidylate synthase (FAD): IGS68_03750.
Step 5: dTMP <=> dTDP. ATP + dTMP <=> ADP + dTDP (R02094, EC 2.7.4.9). Catalysed by dTMP kinase: IGS68_12650.
Step 6: dTDP <=> dTTP. ATP + dTDP <=> ADP + dTTP (R02093, EC 2.7.4.6). Catalysed by nucleoside-diphosphate kinase: ndk.

NAD biosynthesis, tryptophan => quinolinate => NAD (module M00912, partly present):
Step 1: L-Tryptophan <=> L-Formylkynurenine. L-Tryptophan + Oxygen <=> L-Formylkynurenine (R00678, EC 1.13.11.11). Catalysed by tryptophan 2,3-dioxygenase: kynA (IGS68_01520).
Step 2: L-Formylkynurenine <=> L-Kynurenine. Reaction R01959. No gene is listed for this step.
Step 3: L-Kynurenine <=> 3-Hydroxy-L-kynurenine. Reaction R01960. No gene is listed for this step.
Step 4: 3-Hydroxy-L-kynurenine <=> 3-Hydroxyanthranilate. 3-Hydroxy-L-kynurenine + H2O <=> 3-Hydroxyanthranilate + L-Alanine (R02668, EC 3.7.1.3). Catalysed by kynureninase: kynU (IGS68_01525).
Step 5: 3-Hydroxyanthranilate <=> 2-Amino-3-carboxymuconate semialdehyde. Reaction R02665. No gene is listed for this step.
Step 6: 2-Amino-3-carboxymuconate semialdehyde <=> Quinolinate. Quinolinate + H2O <=> 2-Amino-3-carboxymuconate semialdehyde (R04293). Non-enzymatic.
Step 7: Quinolinate <=> Nicotinate D-ribonucleotide. Reaction R03348 (IGS68_18765), as in step 3 of module M00115.
Step 8: Nicotinate D-ribonucleotide <=> Deamino-NAD+. Reaction R03005 (IGS68_21400), as in step 4 of module M00115.
Step 9: Deamino-NAD+ <=> NAD+. Reaction R00189 (IGS68_11805), as in step 5 of module M00115. Alternatively: Reaction R00257 (IGS68_22895), as in step 5 of module M00115.

Petrobactin biosynthesis, spermidine => petrobactin (module M01060, partly present):
Step 1: 3-Dehydroshikimate <=> 3,4-Dihydroxybenzoate. 3-Dehydroshikimate <=> 3,4-Dihydroxybenzoate + H2O (R01627, EC 4.2.1.118). Catalysed by 3-dehydroshikimate dehydratase: IGS68_11040.
Step 2: 3,4-Dihydroxybenzoate <=> (3,4-Dihydroxybenzoyl)adenylate. ATP + 3,4-Dihydroxybenzoate <=> Diphosphate + (3,4-Dihydroxybenzoyl)adenylate (R12576, EC 6.2.1.62). Catalysed by 3,4-dihydroxybenzoate---[aryl-carrier protein] ligase: IGS68_11030.
Step 3: (3,4-Dihydroxybenzoyl)adenylate <=> 3,4-Dihydroxybenzoyl-[aryl-carrier protein]. (3,4-Dihydroxybenzoyl)adenylate + Aryl-carrier protein <=> AMP + 3,4-Dihydroxybenzoyl-[aryl-carrier protein] (R12577, EC 6.2.1.62). Catalysed by 3,4-dihydroxybenzoate---[aryl-carrier protein] ligase: IGS68_11030.
Step 4: New starting compound: Spermidine + Citrate <=> N-Citryl-spermidine. Spermidine + Citrate + ATP <=> N-Citryl-spermidine + AMP + Diphosphate (R12596, EC 6.3.2.-). Catalysed by spermidine-citrate ligase: IGS68_11020.
Step 5: N-Citryl-spermidine <=> N8,N'8-Citryl-bis(spermidine). N-Citryl-spermidine + Spermidine + ATP <=> N8,N'8-Citryl-bis(spermidine) + AMP + Diphosphate (R12598, EC 6.3.2.-). Catalysed by 3,4-dihydroxybenzoyl-citryl-spermidine/N-citryl-spermidine--spermidine ligase: IGS68_11025.
Step 6: N8,N'8-Citryl-bis(spermidine) <=> N1-(3,4-Dihydroxybenzoyl)-N8,N'8-citryl-bis(spermidine). N8,N'8-Citryl-bis(spermidine) + 3,4-Dihydroxybenzoyl-[aryl-carrier protein] <=> N1-(3,4-Dihydroxybenzoyl)-N8,N'8-citryl-bis(spermidine) + Aryl-carrier protein (R12600). Catalysed by petrobactin synthase: IGS68_11035.
Step 7: From the product of step 4: N-Citryl-spermidine + 3,4-Dihydroxybenzoyl-[aryl-carrier protein] <=> N1-(3,4-Dihydroxybenzoyl)-N8-citryl spermidine. N-Citryl-spermidine + 3,4-Dihydroxybenzoyl-[aryl-carrier protein] <=> N1-(3,4-Dihydroxybenzoyl)-N8-citryl spermidine + Aryl-carrier protein (R12597). Catalysed by petrobactin synthase: IGS68_11035.
Step 8: N1-(3,4-Dihydroxybenzoyl)-N8-citryl spermidine <=> N1-(3,4-Dihydroxybenzoyl)-N8,N'8-citryl-bis(spermidine). N1-(3,4-Dihydroxybenzoyl)-N8-citryl spermidine + Spermidine + ATP <=> N1-(3,4-Dihydroxybenzoyl)-N8,N'8-citryl-bis(spermidine) + AMP + Diphosphate (R12599, EC 6.3.2.-). Catalysed by 3,4-dihydroxybenzoyl-citryl-spermidine/N-citryl-spermidine--spermidine ligase: IGS68_11025.
Step 9: N1-(3,4-Dihydroxybenzoyl)-N8,N'8-citryl-bis(spermidine) <=> Petrobactin. N1-(3,4-Dihydroxybenzoyl)-N8,N'8-citryl-bis(spermidine) + 3,4-Dihydroxybenzoyl-[aryl-carrier protein] <=> Petrobactin + Aryl-carrier protein (R12601). Catalysed by petrobactin synthase: IGS68_11035.

Shikimate pathway, phosphoenolpyruvate + erythrose-4P => chorismate (module M00022, partly present):
Step 1: Phosphoenolpyruvate + D-Erythrose 4-phosphate <=> 2-Dehydro-3-deoxy-D-arabino-heptonate 7-phosphate. Phosphoenolpyruvate + D-Erythrose 4-phosphate + H2O <=> 2-Dehydro-3-deoxy-D-arabino-heptonate 7-phosphate + Orthophosphate (R01826, EC 2.5.1.54). Catalysed by 3-deoxy-7-phosphoheptulonate synthase: IGS68_11790.
Step 2: 2-Dehydro-3-deoxy-D-arabino-heptonate 7-phosphate <=> 3-Dehydroquinate. Reaction R03083. No gene is listed for this step.
Step 3: 3-Dehydroquinate <=> 3-Dehydroshikimate. 3-Dehydroquinate <=> 3-Dehydroshikimate + H2O (R03084, EC 4.2.1.10). Catalysed by 3-dehydroquinate dehydratase II: aroQ (IGS68_19370).
Step 4: 3-Dehydroshikimate <=> Shikimate. Shikimate + NADP+ <=> 3-Dehydroshikimate + NADPH + H+ (R02413, EC 1.1.1.25). Catalysed by shikimate dehydrogenase: IGS68_26365.
Step 5: Shikimate <=> Shikimate 3-phosphate. Reaction R02412. No gene is listed for this step.
Step 6: Shikimate 3-phosphate <=> 5-O-(1-Carboxyvinyl)-3-phosphoshikimate. Phosphoenolpyruvate + Shikimate 3-phosphate <=> Orthophosphate + 5-O-(1-Carboxyvinyl)-3-phosphoshikimate (R03460, EC 2.5.1.19). Catalysed by 3-phosphoshikimate 1-carboxyvinyltransferase: aroA (IGS68_05805).
Step 7: 5-O-(1-Carboxyvinyl)-3-phosphoshikimate <=> Chorismate. 5-O-(1-Carboxyvinyl)-3-phosphoshikimate <=> Chorismate + Orthophosphate (R01714, EC 4.2.3.5). Catalysed by chorismate synthase: aroC (IGS68_09695).

Tyrosine degradation, tyrosine => homogentisate (module M00044, partly present):
Step 1: L-Tyrosine <=> 3-(4-Hydroxyphenyl)pyruvate. L-Tyrosine + 2-Oxoglutarate <=> 3-(4-Hydroxyphenyl)pyruvate + L-Glutamate (R00734, EC 2.6.1.1, 2.6.1.9). Catalysed by aspartate aminotransferase: IGS68_06720; histidinol-phosphate aminotransferase: IGS68_10475, hisC.
Step 2: 3-(4-Hydroxyphenyl)pyruvate <=> Homogentisate. 3-(4-Hydroxyphenyl)pyruvate + Oxygen <=> Homogentisate + CO2 (R02521, EC 1.13.11.27). Catalysed by 4-hydroxyphenylpyruvate dioxygenase: hppD (IGS68_17900).
Step 3: Homogentisate <=> 4-Maleylacetoacetate. Homogentisate + Oxygen <=> 4-Maleylacetoacetate (R02519, EC 1.13.11.5). Catalysed by homogentisate 1,2-dioxygenase: IGS68_08805.
Step 4: 4-Maleylacetoacetate <=> 4-Fumarylacetoacetate (R03181, EC 5.2.1.2). Catalysed by maleylacetoacetate isomerase: maiA (IGS68_19350).
Step 5: 4-Fumarylacetoacetate <=> Acetoacetate + Fumarate. Acetoacetate + Fumarate <=> 4-Fumarylacetoacetate + H2O (R01364, EC 3.7.1.2). Catalysed by fumarylacetoacetase: fahA (IGS68_08810).

Pyridoxal phosphate biosynthesis, erythrose-4P => pyridoxal-P (module M00124, partly present):
Step 1: D-Erythrose 4-phosphate <=> 4-Phospho-D-erythronate. Reaction R01825. No gene is listed for this step.
Step 2: 4-Phospho-D-erythronate <=> 2-Oxo-3-hydroxy-4-phosphobutanoate. Reaction R04210. No gene is listed for this step.
Step 3: 2-Oxo-3-hydroxy-4-phosphobutanoate <=> O-Phospho-4-hydroxy-L-threonine. O-Phospho-4-hydroxy-L-threonine + 2-Oxoglutarate <=> 2-Oxo-3-hydroxy-4-phosphobutanoate + L-Glutamate (R05085, EC 2.6.1.52). Catalysed by phosphoserine aminotransferase: IGS68_15275.
Step 4: O-Phospho-4-hydroxy-L-threonine <=> 2-Amino-3-oxo-4-phosphonooxybutyrate. O-Phospho-4-hydroxy-L-threonine + NAD+ <=> 2-Amino-3-oxo-4-phosphonooxybutyrate + NADH + H+ (R05681, EC 1.1.1.262). Catalysed by 4-hydroxythreonine-4-phosphate dehydrogenase: pdxA (IGS68_18405).
Step 5: 2-Amino-3-oxo-4-phosphonooxybutyrate <=> 3-Amino-2-oxopropyl phosphate. 2-Amino-3-oxo-4-phosphonooxybutyrate <=> 3-Amino-2-oxopropyl phosphate + CO2 (R07406, EC 1.1.1.262). Catalysed by 4-hydroxythreonine-4-phosphate dehydrogenase: pdxA.
Step 6: 3-Amino-2-oxopropyl phosphate <=> Pyridoxine phosphate. 3-Amino-2-oxopropyl phosphate + 1-Deoxy-D-xylulose 5-phosphate <=> Pyridoxine phosphate + Orthophosphate + 2 H2O (R05838, EC 2.6.99.2). Catalysed by pyridoxine 5-phosphate synthase: IGS68_14560.
Step 7: Pyridoxine phosphate <=> Pyridoxal phosphate. Pyridoxine phosphate + Oxygen <=> Hydrogen peroxide + Pyridoxal phosphate (R00278, EC 1.4.3.5). Catalysed by pyridoxamine 5'-phosphate oxidase: pdxH (IGS68_18885).

Thiamine biosynthesis, prokaryotes, AIR (+ DXP/glycine) => TMP/TPP (module M00895, partly present):
Step 1: Sulfur-carrier protein <=> Adenylyl-[sulfur-carrier protein]. Reaction R07459. No gene is listed for this step.
Step 2: Adenylyl-[sulfur-carrier protein] <=> Thiocarboxy-[sulfur-carrier protein]. Reaction R07461. No gene is listed for this step.
Step 3: New starting compound: Glycine <=> Iminoglycine. Glycine + Oxygen <=> Iminoglycine + Hydrogen peroxide (R07463, EC 1.4.3.19). Catalysed by glycine oxidase: thiO (IGS68_02590).
Step 4: 1-Deoxy-D-xylulose 5-phosphate + Iminoglycine + Thiocarboxy-[sulfur-carrier protein] <=> 2-[(2R,5Z)-2-Carboxy-4-methylthiazol-5(2H)-ylidene]ethyl phosphate. Reaction R10247. No gene is listed for this step.
Step 5: 2-[(2R,5Z)-2-Carboxy-4-methylthiazol-5(2H)-ylidene]ethyl phosphate <=> 2-(2-Carboxy-4-methylthiazol-5-yl)ethyl phosphate. Reaction R09977. No gene is listed for this step.
Step 6: New starting compound: Aminoimidazole ribotide <=> 4-Amino-2-methyl-5-(phosphooxymethyl)pyrimidine. Aminoimidazole ribotide + S-Adenosyl-L-methionine <=> 4-Amino-2-methyl-5-(phosphooxymethyl)pyrimidine + 5'-Deoxyadenosine + L-Methionine + Formate + CO (R03472, EC 4.1.99.17). Catalysed by phosphomethylpyrimidine synthase: thiC (IGS68_15130).
Step 7: 4-Amino-2-methyl-5-(phosphooxymethyl)pyrimidine <=> 4-Amino-5-hydroxymethyl-2-methylpyrimidine diphosphate. ATP + 4-Amino-2-methyl-5-(phosphooxymethyl)pyrimidine <=> ADP + 4-Amino-5-hydroxymethyl-2-methylpyrimidine diphosphate (R04509, EC 2.7.4.7). Catalysed by hydroxymethylpyrimidine/phosphomethylpyrimidine kinase: thiD (IGS68_15315).
Step 8: 4-Amino-5-hydroxymethyl-2-methylpyrimidine diphosphate + 2-(2-Carboxy-4-methylthiazol-5-yl)ethyl phosphate <=> Thiamin monophosphate. 4-Amino-5-hydroxymethyl-2-methylpyrimidine diphosphate + 2-(2-Carboxy-4-methylthiazol-5-yl)ethyl phosphate <=> Thiamin monophosphate + Diphosphate + CO2 (R10712, EC 2.5.1.3). Catalysed by thiamine-phosphate pyrophosphorylase: thiE (IGS68_06730).
Step 9: Thiamin monophosphate <=> Thiamin diphosphate. ATP + Thiamin monophosphate <=> ADP + Thiamin diphosphate (R00617, EC 2.7.4.16). Catalysed by thiamine-monophosphate kinase: thiL (IGS68_23720).

Methylcitrate cycle (module M00982, partly present):
Step 1: Oxaloacetate + Propanoyl-CoA <=> 2-Methylcitrate. Reaction R00931. No gene is listed for this step.
Step 2: 2-Methylcitrate <=> 2-Methyl-trans-aconitate. Reaction R11263. No gene is listed for this step.
Step 3: 2-Methyl-trans-aconitate <=> (Z)-But-2-ene-1,2,3-tricarboxylate. Reaction R11264. No gene is listed for this step.
Step 4: (Z)-But-2-ene-1,2,3-tricarboxylate <=> (2S,3R)-3-Hydroxybutane-1,2,3-tricarboxylate. (2S,3R)-3-Hydroxybutane-1,2,3-tricarboxylate <=> (Z)-But-2-ene-1,2,3-tricarboxylate + H2O (R04425, EC 4.2.1.99). Catalysed by aconitate hydratase 2 / 2-methylisocitrate dehydratase: acnB; aconitate hydratase A / 2-methylisocitrate dehydratase: acnA.
Step 5: (2S,3R)-3-Hydroxybutane-1,2,3-tricarboxylate <=> Succinate. (2S,3R)-3-Hydroxybutane-1,2,3-tricarboxylate <=> Pyruvate + Succinate (R00409, EC 4.1.3.30). Catalysed by isocitrate/methylisocitrate lyase: aceA.
Step 6: Succinate <=> Fumarate. Reaction R02164 (IGS68_14960, IGS68_14965, sdhC, sdhD), as in step 8 of module M00009.
Step 7: Fumarate <=> (S)-Malate. Reaction R01082 (fumC), as in step 9 of module M00009.
